2-methylpropene degradation in an organism or community that the file does not name
Subsystem of filtered-Reactions.tbl (DriesClose/Validation-PaRMMoSaHN), a genome-scale metabolic model of an organism or community that the file does not name. It holds 21 reactions and 2 genes.

reaction | equation | compartment | EC | gene rule | PMID
Acetyl-CoA:acetyl-CoA C-acetyltransferase | 2 Acetyl-CoA ⇌ CoA + Acetoacetyl-CoA | cytosol | 2.3.1.16, 2.3.1.9 | OCPOBL_18985 | -
(S)-3-Hydroxybutanoyl-CoA:NAD+ oxidoreductase | NAD + (S)-3-Hydroxybutyryl-CoA ⇌ H+ + NADH + Acetoacetyl-CoA | cytosol | 1.1.1.35 | OCPOBL_18975 | -
butanoyl-CoA:acetyl-CoA C-butanoyltransferase | Acetyl-CoA + Butyryl-CoA ⇌ CoA + 3-Oxohexanoyl-CoA | cytosol | 2.3.1.9, 2.3.1.16 | OCPOBL_18985 | -
(S)-Hydroxyhexanoyl-CoA:NAD+ oxidoreductase | NAD + (S)-Hydroxyhexanoyl-CoA ⇌ H+ + NADH + 3-Oxohexanoyl-CoA | cytosol | 1.1.1.35 | OCPOBL_18975 | -
(S)-3-Hydroxyhexadecanoyl-CoA:NAD+ oxidoreductase | NAD + (S)-3-Hydroxyhexadecanoyl-CoA ⇌ H+ + NADH + 3-Oxopalmitoyl-CoA | cytosol | 1.1.1.35 | OCPOBL_18975 | -
(S)-3-Hydroxydodecanoyl-CoA:NAD+ oxidoreductase | NAD + (S)-3-Hydroxydodecanoyl-CoA ⇌ H+ + NADH + 3-Oxododecanoyl-CoA | cytosol | 1.1.1.35 | OCPOBL_18975 | -
(S)-Hydroxydecanoyl-CoA:NAD+ oxidoreductase | NAD + (S)-Hydroxydecanoyl-CoA ⇌ H+ + NADH + 3-Oxodecanoyl-CoA | cytosol | 1.1.1.35 | OCPOBL_18975 | -
(S)-Hydroxyoctanoyl-CoA:NAD+ oxidoreductase | NAD + (S)-Hydroxyoctanoyl-CoA ⇌ H+ + NADH + 3-Oxooctanoyl-CoA | cytosol | 1.1.1.35 | OCPOBL_18975 | -
3alpha,7alpha,24-trihydroxy-5beta-cholestanoyl-CoA:NAD+ oxidoreductase | NAD + 3alpha,7alpha,24-Trihydroxy-5beta-cholestanoyl-CoA ⇌ H+ + NADH + 3alpha,7alpha-Dihydroxy-5beta-24-oxocholestanoyl-CoA | cytosol | 1.1.1.35 | OCPOBL_18975 | -
3alpha,7alpha,12alpha,24-tetrahydroxy-5beta-cholestanoyl-CoA:NAD+ oxidoreductase | NAD + 3alpha,7alpha,12alpha,24-Tetrahydroxy-5beta-cholestanoyl-CoA ⇌ H+ + NADH + 3alpha,7alpha,12alpha-Trihydroxy-5beta-24-oxocholestanoyl-CoA | cytosol | 1.1.1.35 | OCPOBL_18975 | -
3alpha,7alpha,12alpha,24-tetrahydroxy-5beta-cholestanoyl-CoA:NAD+ oxidoreductase | NAD + (24R,25R)-3alpha,7alpha,12alpha,24-Tetrahydroxy-5beta-cholestan-26- oyl-CoA ⇌ H+ + NADH + 3alpha,7alpha,12alpha-Trihydroxy-5beta-24-oxocholestanoyl-CoA | cytosol | 1.1.1.35 | OCPOBL_18975 | -
(3S)-3-Hydroxyacyl-CoA:NAD+ oxidoreductase | NAD + (Hydroxymethylphenyl)succinyl-CoA ⇌ H+ + NADH + Benzoylsuccinyl-CoA | cytosol | 1.1.1.35 | OCPOBL_18975 | -
(S)-3-hydroxyacyl-CoA:NAD+ oxidoreductase | H+ + NADH + 3-Oxoadipyl-CoA → NAD + (3S)-3-Hydroxyadipyl-CoA | cytosol | 1.1.1.35 | OCPOBL_18975 | -
(3S)-3-Hydroxyacyl-CoA:NAD+ oxidoreductase | NAD + (S)-3-Hydroxyacyl-CoA ⇌ H+ + NADH + 3-Oxoacyl-CoA | cytosol | 1.1.1.35 | OCPOBL_18975 | -
(S)-3-Hydroxytetradecanoyl-CoA:NAD+ oxidoreductase | H+ + NADH + 3-Oxotetradecanoyl-CoA → NAD + (S)-3-Hydroxytetradecanoyl-CoA | cytosol | 1.1.1.35 | OCPOBL_18975 | -
rxn07680 | NAD + 3-Hydroxy-OPC8-CoA ⇌ H+ + NADH + 3-Oxo-OPC8-CoA | cytosol | 1.1.1.35 | OCPOBL_18975 | -
rxn07684 | NAD + 3-Hydroxy-OPC6-CoA ⇌ H+ + NADH + 3-Oxo-OPC6-CoA | cytosol | 1.1.1.35 | OCPOBL_18975 | -
rxn07688 | NAD + 3-Hydroxy-OPC4-CoA ⇌ H+ + NADH + 3-Oxo-OPC4-CoA | cytosol | 1.1.1.35 | OCPOBL_18975 | -
3-hydroxy-5-methylhex-4-enoyl-CoA:NAD+ oxidoreductase | NAD + 3-Hydroxy-5-methylhex-4-enoyl-CoA ⇌ H+ + NADH + 5-Methyl-3-oxo-4-hexenoyl-CoA | cytosol | 1.1.1.35 | OCPOBL_18975 | -
3-hydroxyacyl-CoA dehydrogenase (3-oxooctadecanoyl-CoA) | NAD + (S)-3-Hydroxyoctadecanoyl-CoA → H+ + NADH + 3-Oxostearoyl-CoA | cytosol | 1.1.1.35 | OCPOBL_18975 | -
3-Hydroxy-2-methylpropanoate:NAD+ oxidoreductase | NAD + (2R)-3-hydroxy-2-methylpropanoate ⇌ H+ + NADH + (2S)-2-methyl-3-oxopropanoate | cytosol | 1.1.1.35 | OCPOBL_18975 | -